Transport, Outer Membrane Porin in Escherichia coli (genome 562.29111) (part 2 of 2)
Subsystem of BiGGr 562_29111, a genome-scale metabolic model of Escherichia coli (genome 562.29111). It holds 268 reactions and 9 genes.
The model file names no subsystems; reactions are grouped by the subsystem or pathway that their identifiers have in BiGG, VMH, KEGG or MetaCyc, so a group may be only a fragment of its pathway.

- N-acetyl-D-glucosamine [extracellular space] <-> N-acetyl-D-glucosamine [periplasm]. N-Acetyl-D-glucosamine transport via diffusion (extracellular to periplasm), encoded by GABKBJOC_03474 or GABKBJOC_04299 or GABKBJOC_05383 or GABKBJOC_00537.
- L-methionine [extracellular space] <-> L-methionine [periplasm]. L-methionine transport via diffusion (extracellular to periplasm), encoded by GABKBJOC_03474 or GABKBJOC_04299 or GABKBJOC_05383 or GABKBJOC_00537.
- D-mannitol [extracellular space] <-> D-mannitol [periplasm]. mannitol transport via diffusion (extracellular to periplasm), encoded by GABKBJOC_05383 or GABKBJOC_00537 or GABKBJOC_03474 or GABKBJOC_04299.
- D-glucopyranose 6-phosphate(2-) [extracellular space] <-> D-glucopyranose 6-phosphate(2-) [periplasm]. glucose 6-phosphate transport via diffusion (extracellular to periplasm), encoded by GABKBJOC_03474 or GABKBJOC_04299 or GABKBJOC_05383 or GABKBJOC_00537.
- sodium(1+) [extracellular space] <-> sodium(1+) [periplasm]. sodium transport via diffusion (extracellular to periplasm), encoded by GABKBJOC_03474 or GABKBJOC_04299 or GABKBJOC_05383 or GABKBJOC_00537.
- molybdate [extracellular space] <-> molybdate [periplasm]. molybdate transport via diffusion (extracellular to periplasm), encoded by GABKBJOC_03474 or GABKBJOC_04299 or GABKBJOC_05383 or GABKBJOC_00537.
- nickel(2+) [extracellular space] <-> nickel(2+) [periplasm]. nickel transport via diffusion (extracellular to periplasm), encoded by GABKBJOC_03474 or GABKBJOC_04299 or GABKBJOC_05383 or GABKBJOC_00537.
- nicotinate [extracellular space] <-> nicotinate [periplasm]. Nicotinic acid transport via diffusion (extracellular to periplasm), encoded by GABKBJOC_03474 or GABKBJOC_04299 or GABKBJOC_05383 or GABKBJOC_00537.
- ammonium [extracellular space] <-> ammonium [periplasm]. ammonia transport via diffusion (extracellular to periplasm), encoded by GABKBJOC_05383 or GABKBJOC_00537 or GABKBJOC_03474 or GABKBJOC_04299.
- hydrogen peroxide [extracellular space] <-> hydrogen peroxide [periplasm]. hydrogen peroxide transport via diffusion (external), encoded by GABKBJOC_03474 or GABKBJOC_04299 or GABKBJOC_05383 or GABKBJOC_00537.
- adenine [extracellular space] <-> adenine [periplasm]. adenine transport via diffusion (extracellular to periplasm), encoded by GABKBJOC_03474 or GABKBJOC_04299 or GABKBJOC_05383 or GABKBJOC_00537.
- arsenite(3-) [extracellular space] <-> arsenite(3-) [periplasm]. arsenite transport via diffusion (extracellular to periplasm), encoded by GABKBJOC_03474 or GABKBJOC_04299 or GABKBJOC_05383 or GABKBJOC_00537.
- agmatinium(2+) [extracellular space] <-> agmatinium(2+) [periplasm]. agmatine transport via diffusion (extracellular to periplasm), encoded by GABKBJOC_03474 or GABKBJOC_04299 or GABKBJOC_05383 or GABKBJOC_00537.
- L-alanine [extracellular space] <-> L-alanine [periplasm]. L-alanine transport via diffusion (extracellular to periplasm), encoded by GABKBJOC_03474 or GABKBJOC_05383 or GABKBJOC_00537 or GABKBJOC_04299.
- beta-alanine [extracellular space] <-> beta-alanine [periplasm]. beta-alanine transport via diffusion (extracellular to periplasm), encoded by GABKBJOC_03474 or GABKBJOC_04299 or GABKBJOC_05383 or GABKBJOC_00537.
- D-alanine [extracellular space] <-> D-alanine [periplasm]. D-Alanine transport via diffusion (extracellular to periplasm), encoded by GABKBJOC_03474 or GABKBJOC_04299 or GABKBJOC_05383 or GABKBJOC_00537.
- 2-(alpha-D-mannosyl)-D-glycerate [extracellular space] <-> 2-(alpha-D-mannosyl)-D-glycerate [periplasm]. 2-O-alpha-mannosyl-D-glycerate transport via diffusion (extracellular to periplasm), encoded by GABKBJOC_03474 or GABKBJOC_04299 or GABKBJOC_05383 or GABKBJOC_00537.
- adenosine 5'-monophosphate(2-) [extracellular space] <-> adenosine 5'-monophosphate(2-) [periplasm]. AMP transport via diffusion (extracellular to periplasm), encoded by GABKBJOC_00537 or GABKBJOC_03474 or GABKBJOC_04299 or GABKBJOC_05383.
- D-fructofuranuronate [extracellular space] <-> D-fructofuranuronate [periplasm]. D-fructuronate transport via diffusion (extracellular), encoded by GABKBJOC_03474 or GABKBJOC_04299 or GABKBJOC_05383 or GABKBJOC_00537.
- aldehydo-L-arabinose [extracellular space] <-> aldehydo-L-arabinose [periplasm]. L-arabinose transport via diffusion (extracellular to periplasm), encoded by GABKBJOC_03474 or GABKBJOC_04299 or GABKBJOC_05383 or GABKBJOC_00537.
- L-argininium(1+) [extracellular space] <-> L-argininium(1+) [periplasm]. L-arginine transport via diffusion (extracellular to periplasm), encoded by GABKBJOC_03474 or GABKBJOC_04299 or GABKBJOC_05383 or GABKBJOC_00537.
- L-ascorbic acid [extracellular space] <-> L-ascorbic acid [periplasm]. L-ascorbate transport via diffusion (extracellular to periplasm), encoded by GABKBJOC_03474 or GABKBJOC_04299 or GABKBJOC_05383 or GABKBJOC_00537.
- D-glycerate [extracellular space] <-> D-glycerate [periplasm]. D-glycerate transport via diffusion (extracellular to periplasm), encoded by GABKBJOC_03474 or GABKBJOC_04299 or GABKBJOC_05383 or GABKBJOC_00537.
- butyrate [extracellular space] <-> butyrate [periplasm]. Butyrate transport via diffusion (extracellular to periplasm), encoded by GABKBJOC_03474 or GABKBJOC_04299 or GABKBJOC_05383 or GABKBJOC_00537.
- choline [extracellular space] <-> choline [periplasm]. choline transport via diffusion (extracellular to periplasm), encoded by GABKBJOC_03474 or GABKBJOC_04299 or GABKBJOC_05383 or GABKBJOC_00537.
- S-methyl-L-methionine [extracellular space] <-> S-methyl-L-methionine [periplasm]. S-methyl-L-methionine transport via diffusion (extracellular to periplasm), encoded by GABKBJOC_03474 or GABKBJOC_04299 or GABKBJOC_05383 or GABKBJOC_00537.
- iron(3+) [extracellular space] <-> iron(3+) [periplasm]. iron (III) transport via diffusion (extracellular to periplasm), encoded by GABKBJOC_03474 or GABKBJOC_04299 or GABKBJOC_05383 or GABKBJOC_00537.
- magnesium(2+) [extracellular space] <-> magnesium(2+) [periplasm]. magnesium (Mg+2) transport via diffusion (extracellular to periplasm), encoded by GABKBJOC_03474 or GABKBJOC_04299 or GABKBJOC_05383 or GABKBJOC_00537.
- zinc(2+) [extracellular space] <-> zinc(2+) [periplasm]. zinc (Zn+2) transport via diffusion (extracellular to periplasm), encoded by GABKBJOC_03474 or GABKBJOC_04299 or GABKBJOC_05383 or GABKBJOC_00537.
- cadmium(2+) [extracellular space] <-> cadmium(2+) [periplasm]. cadmium (Cd+2) transport via diffusion (extracellular to periplasm), encoded by GABKBJOC_03474 or GABKBJOC_04299 or GABKBJOC_05383 or GABKBJOC_00537.
- CO2 [extracellular space] <-> CO2 [periplasm]. CO2 transport via diffusion (extracellular to periplasm), encoded by GABKBJOC_03474 or GABKBJOC_04299 or GABKBJOC_05383 or GABKBJOC_00537.
- (R)-carnitine [extracellular space] <-> (R)-carnitine [periplasm]. L-carnitine transport via diffusion (extracellular to periplasm), encoded by GABKBJOC_03474 or GABKBJOC_04299 or GABKBJOC_05383 or GABKBJOC_00537.
- cobalt(2+) [extracellular space] <-> cobalt(2+) [periplasm]. cobalt (Co+2) transport via diffusion (extracellular to periplasm), encoded by GABKBJOC_03474 or GABKBJOC_04299 or GABKBJOC_05383 or GABKBJOC_00537.
- 2'-deoxyinosine [extracellular space] <-> 2'-deoxyinosine [periplasm]. deoxyinosine transport via diffusion (extracellular to periplasm), encoded by GABKBJOC_03474 or GABKBJOC_04299 or GABKBJOC_05383 or GABKBJOC_00537.
- 2'-deoxyinosine 5'-phosphate(2-) [extracellular space] <-> 2'-deoxyinosine 5'-phosphate(2-) [periplasm]. dIMP transport via diffusion (extracellular to periplasm), encoded by GABKBJOC_03474 or GABKBJOC_04299 or GABKBJOC_05383 or GABKBJOC_00537.
- dimethyl sulfide [extracellular space] <-> dimethyl sulfide [periplasm]. Dimethyl sulfide transport via diffusion (extracellular to periplasm), encoded by GABKBJOC_03474 or GABKBJOC_04299 or GABKBJOC_05383 or GABKBJOC_00537.
- cytosine [extracellular space] <-> cytosine [periplasm]. cytosine transport via diffusion (extracellular to periplasm), encoded by GABKBJOC_03474 or GABKBJOC_04299 or GABKBJOC_05383 or GABKBJOC_00537.
- cyanate [extracellular space] <-> cyanate [periplasm]. Cyanate transport via diffusion (extracellular to periplasm), encoded by GABKBJOC_00537 or GABKBJOC_03474 or GABKBJOC_04299 or GABKBJOC_05383.
- mercury(2+) [extracellular space] <-> mercury(2+) [periplasm]. mercury (Hg+2) transport via diffusion (extracellular to periplasm), encoded by GABKBJOC_03474 or GABKBJOC_04299 or GABKBJOC_05383 or GABKBJOC_00537.
- xanthosine [extracellular space] <-> xanthosine [periplasm]. xanthosine transport via diffusion (extracellular to periplasm), encoded by GABKBJOC_03474 or GABKBJOC_04299 or GABKBJOC_05383 or GABKBJOC_00537.
- L-cysteine zwitterion [extracellular space] <-> L-cysteine zwitterion [periplasm]. L-cysteine transport via diffusion (extracellular to periplasm), encoded by GABKBJOC_03474 or GABKBJOC_04299 or GABKBJOC_05383 or GABKBJOC_00537.
- cytidine [extracellular space] <-> cytidine [periplasm]. cytidine transport via diffusion (extracellular to periplasm), encoded by GABKBJOC_03474 or GABKBJOC_04299 or GABKBJOC_05383 or GABKBJOC_00537.
- dihydroxyacetone [extracellular space] <-> dihydroxyacetone [periplasm]. Dihydroxyacetone transport via diffusion (extracellular to periplasm), encoded by GABKBJOC_03474 or GABKBJOC_04299 or GABKBJOC_05383 or GABKBJOC_00537.
- ethanol [extracellular space] <-> ethanol [periplasm]. ethanol transport via diffusion (extracellular to periplasm), encoded by GABKBJOC_03474 or GABKBJOC_04299 or GABKBJOC_05383 or GABKBJOC_00537.
- decanoate [extracellular space] <-> decanoate [periplasm]. Decanoate transport via diffusion (extracellular to periplasm), encoded by GABKBJOC_03474 or GABKBJOC_04299 or GABKBJOC_05383 or GABKBJOC_00537.
- acetoacetate [extracellular space] <-> acetoacetate [periplasm]. acetoacetate transport via diffusion (extracellular to periplasm), encoded by GABKBJOC_03474 or GABKBJOC_04299 or GABKBJOC_05383 or GABKBJOC_00537.
- 2'-deoxyguanosine [extracellular space] <-> 2'-deoxyguanosine [periplasm]. deoxyguanosine transport via diffusion (extracellular to periplasm), encoded by GABKBJOC_03474 or GABKBJOC_04299 or GABKBJOC_05383 or GABKBJOC_00537.
- hydrogen sulfide [extracellular space] <-> hydrogen sulfide [periplasm]. h2s transport via diffusion (extracellular to periplasm), encoded by GABKBJOC_05383 or GABKBJOC_00537 or GABKBJOC_03474 or GABKBJOC_04299.
- tyraminium [extracellular space] <-> tyraminium [periplasm]. tyramine transport via diffusion (extracellular to periplasm), encoded by GABKBJOC_03474 or GABKBJOC_04299 or GABKBJOC_05383 or GABKBJOC_00537.
- cytidine 5'-monophosphate(2-) [extracellular space] <-> cytidine 5'-monophosphate(2-) [periplasm]. CMP transport via diffusion (extracellular to periplasm), encoded by GABKBJOC_03474 or GABKBJOC_04299 or GABKBJOC_05383 or GABKBJOC_00537.
- dUMP(2-) [extracellular space] <-> dUMP(2-) [periplasm]. dUMP transport via diffusion (extracellular to periplasm), encoded by GABKBJOC_03474 or GABKBJOC_04299 or GABKBJOC_05383 or GABKBJOC_00537.
- 5'-xanthylate(2-) [extracellular space] <-> 5'-xanthylate(2-) [periplasm]. XMP transport via diffusion (extracellular to periplasm), encoded by GABKBJOC_03474 or GABKBJOC_04299 or GABKBJOC_05383 or GABKBJOC_00537.
- formaldehyde [extracellular space] <-> formaldehyde [periplasm]. formaldehyde transport via diffusion (extracellular to periplasm), encoded by GABKBJOC_03474 or GABKBJOC_04299 or GABKBJOC_05383 or GABKBJOC_00537.
- copper(2+) [extracellular space] <-> copper(2+) [periplasm]. copper (Cu+2) transport via diffusion (extracellular to periplasm), encoded by GABKBJOC_05383 or GABKBJOC_00537 or GABKBJOC_03474 or GABKBJOC_04299.
- chloride [extracellular space] <-> chloride [periplasm]. chloride (Cl-1) transport via diffusion (extracellular to periplasm), encoded by GABKBJOC_03474 or GABKBJOC_04299 or GABKBJOC_05383 or GABKBJOC_00537.
- D-cysteine zwitterion [extracellular space] <-> D-cysteine zwitterion [periplasm]. D-cysteine transport via diffusion (extracellular to periplasm), encoded by GABKBJOC_03474 or GABKBJOC_04299 or GABKBJOC_05383 or GABKBJOC_00537.
- guanosine 5'-monophosphate(2-) [extracellular space] <-> guanosine 5'-monophosphate(2-) [periplasm]. GMP transport via diffusion (extracellular to periplasm), encoded by GABKBJOC_00537 or GABKBJOC_03474 or GABKBJOC_04299 or GABKBJOC_05383.
- IMP(2-) [extracellular space] <-> IMP(2-) [periplasm]. IMP transport via diffusion (extracellular to periplasm), encoded by GABKBJOC_03474 or GABKBJOC_04299 or GABKBJOC_05383 or GABKBJOC_00537.
- 1-(sn-glycero-3-O-phosphonato)-1D-myo-inositol [extracellular space] <-> 1-(sn-glycero-3-O-phosphonato)-1D-myo-inositol [periplasm]. glycero-3-phospho-1-inositol transport via diffusion (extracellular to periplasm), encoded by GABKBJOC_03474 or GABKBJOC_04299 or GABKBJOC_05383 or GABKBJOC_00537.
- sn-glycero-3-phosphoglycerol(1-) [extracellular space] <-> sn-glycero-3-phosphoglycerol(1-) [periplasm]. glycerophoglycerol transport via diffusion (extracellular to periplasm), encoded by GABKBJOC_03474 or GABKBJOC_04299 or GABKBJOC_05383 or GABKBJOC_00537.
- glycerophosphatidylethanolamine [extracellular space] <-> glycerophosphatidylethanolamine [periplasm]. glycero-3-phosphoethanolamine transport via diffusion (extracellular to periplasm), encoded by GABKBJOC_04299 or GABKBJOC_05383 or GABKBJOC_00537 or GABKBJOC_03474.
- choline alfoscerate [extracellular space] <-> choline alfoscerate [periplasm]. glycero-3-phosphocholine transport via diffusion (extracellular to periplasm), encoded by GABKBJOC_03474 or GABKBJOC_04299 or GABKBJOC_05383 or GABKBJOC_00537.
- uridine 5'-monophosphate(2-) [extracellular space] <-> uridine 5'-monophosphate(2-) [periplasm]. UMP transport via diffusion (extracellular to periplasm), encoded by GABKBJOC_04299 or GABKBJOC_05383 or GABKBJOC_00537 or GABKBJOC_03474.
- D-glucopyranose 1-phosphate(2-) [extracellular space] <-> D-glucopyranose 1-phosphate(2-) [periplasm]. D-glucose 1-phosphate transport via diffusion, encoded by GABKBJOC_03474 or GABKBJOC_04299 or GABKBJOC_05383 or GABKBJOC_00537.
- shikimate [extracellular space] <-> shikimate [periplasm]. shikimate transport via diffusion (extracellular to periplasm), encoded by GABKBJOC_03474 or GABKBJOC_04299 or GABKBJOC_05383 or GABKBJOC_00537.
- manganese(2+) [extracellular space] <-> manganese(2+) [periplasm]. Manganese (Mn+2) transport via diffusion (extracellular to periplasm), encoded by GABKBJOC_03474 or GABKBJOC_04299 or GABKBJOC_05383 or GABKBJOC_00537.
- alpha-D-galactose 1-phosphate(2-) [extracellular space] <-> alpha-D-galactose 1-phosphate(2-) [periplasm]. D-galactose 1-phosphate transport via diffusion (extracellular to periplasm), encoded by GABKBJOC_03474 or GABKBJOC_04299 or GABKBJOC_05383 or GABKBJOC_00537.
- superoxide [extracellular space] <-> superoxide [periplasm]. superoxide anion transport via diffusion (extracellular to periplasm), encoded by GABKBJOC_05383 or GABKBJOC_00537 or GABKBJOC_03474 or GABKBJOC_04299.
- L-homoserine [extracellular space] <-> L-homoserine [periplasm]. L-homoserine transport via diffusion (extracellular to periplasm), encoded by GABKBJOC_03474 or GABKBJOC_04299 or GABKBJOC_05383 or GABKBJOC_00537.
- sulfur dioxide [extracellular space] <-> sulfur dioxide [periplasm]. SO2 transport via diffusion (extracellular to periplasm), encoded by GABKBJOC_03474 or GABKBJOC_04299 or GABKBJOC_05383 or GABKBJOC_00537.
- 2'-deoxyadenosine 5'-monophosphate(2-) [extracellular space] <-> 2'-deoxyadenosine 5'-monophosphate(2-) [periplasm]. dAMP transport via diffusion (extracellular to periplasm), encoded by GABKBJOC_03474 or GABKBJOC_04299 or GABKBJOC_05383 or GABKBJOC_00537.
- 2'-deoxycytosine 5'-monophosphate(2-) [extracellular space] <-> 2'-deoxycytosine 5'-monophosphate(2-) [periplasm]. dCMP transport via diffusion (extracellular to periplasm), encoded by GABKBJOC_03474 or GABKBJOC_04299 or GABKBJOC_05383 or GABKBJOC_00537.
- 2'-deoxyguanosine 5'-monophosphate(2-) [extracellular space] <-> 2'-deoxyguanosine 5'-monophosphate(2-) [periplasm]. dGMP transport via diffusion (extracellular to periplasm), encoded by GABKBJOC_03474 or GABKBJOC_04299 or GABKBJOC_05383 or GABKBJOC_00537.
- dTMP(2-) [extracellular space] <-> dTMP(2-) [periplasm]. dTMP transport via diffusion (extracellular to periplasm), encoded by GABKBJOC_03474 or GABKBJOC_04299 or GABKBJOC_05383 or GABKBJOC_00537.
- O-acetyl-L-serine [extracellular space] <-> O-acetyl-L-serine [periplasm]. O-Acetyl-L-serine transport via diffusion (extracellular to periplasm), encoded by GABKBJOC_05383 or GABKBJOC_00537 or GABKBJOC_03474 or GABKBJOC_04299.
- D-alanyl-D-alanine zwitterion [extracellular space] <-> D-alanyl-D-alanine zwitterion [periplasm]. D-alanyl-D-alanine (DalaDala) transport via diffusion (extracellular to periplasm), encoded by GABKBJOC_03474 or GABKBJOC_04299 or GABKBJOC_05383 or GABKBJOC_00537.
- (S)-malate(2-) [extracellular space] <-> (S)-malate(2-) [periplasm]. Malate transport via diffusion (extracellular to periplasm), encoded by GABKBJOC_03474 or GABKBJOC_04299 or GABKBJOC_05383 or GABKBJOC_00537.
- nitrate [extracellular space] <-> nitrate [periplasm]. nitrate transport via diffusion (extracellular to periplasm), encoded by GABKBJOC_05383 or GABKBJOC_03474 or GABKBJOC_04299 or GABKBJOC_00537.
- D-ribofuranose [extracellular space] <-> D-ribofuranose [periplasm]. ribose transport via diffusion (extracellular to periplasm), encoded by GABKBJOC_03474 or GABKBJOC_04299 or GABKBJOC_05383 or GABKBJOC_00537.
- thiamine(1+) [extracellular space] <-> thiamine(1+) [periplasm]. Thiamine transport via diffusion (extracellular to periplasm), encoded by GABKBJOC_03474 or GABKBJOC_04299 or GABKBJOC_05383 or GABKBJOC_00537.
- L-xylulose [extracellular space] <-> L-xylulose [periplasm]. L-xylulose transport via diffusion (extracellular to periplasm), encoded by GABKBJOC_03474 or GABKBJOC_04299 or GABKBJOC_05383 or GABKBJOC_00537.
- aldehydo-D-allose [extracellular space] <-> aldehydo-D-allose [periplasm]. Allose transport via diffusion (extracellular to periplasm), encoded by GABKBJOC_04299 or GABKBJOC_03474 or GABKBJOC_05383 or GABKBJOC_00537.
- 3,4-dihydroxyphenylacetaldehyde [extracellular space] <-> 3,4-dihydroxyphenylacetaldehyde [periplasm]. dihydroxyphenylacetaldehyde transport via diffusion (extracellular to periplasm), encoded by GABKBJOC_03474 or GABKBJOC_04299 or GABKBJOC_05383 or GABKBJOC_00537.
- L-proline [extracellular space] <-> L-proline [periplasm]. L-proline transport via diffusion (extracellular to periplasm), encoded by GABKBJOC_05383 or GABKBJOC_00537 or GABKBJOC_03474 or GABKBJOC_04299.
- guanosine [extracellular space] <-> guanosine [periplasm]. guanosine transport via diffusion (extracellular to periplasm), encoded by GABKBJOC_03474 or GABKBJOC_04299 or GABKBJOC_05383 or GABKBJOC_00537.
- D-glucitol [extracellular space] <-> D-glucitol [periplasm]. D-sorbitol transport via diffusion (extracellular to periplasm), encoded by GABKBJOC_03474 or GABKBJOC_04299 or GABKBJOC_05383 or GABKBJOC_00537.
- formate [extracellular space] <-> formate [periplasm]. formate transport via diffusion (extracellular to periplasm), encoded by GABKBJOC_03474 or GABKBJOC_04299 or GABKBJOC_05383 or GABKBJOC_00537.
- 2-oxoglutarate(2-) [extracellular space] <-> 2-oxoglutarate(2-) [periplasm]. alpha-ketoglutarate transport via diffusion (extracellular to periplasm), encoded by GABKBJOC_03474 or GABKBJOC_04299 or GABKBJOC_05383 or GABKBJOC_00537.
- 1-(5-hydroxy-2-oxo-2,3-dihydroimidazol-4-yl)urea [extracellular space] <-> 1-(5-hydroxy-2-oxo-2,3-dihydroimidazol-4-yl)urea [periplasm]. allantoin transport via diffusion (extracellular to periplasm), encoded by GABKBJOC_03474 or GABKBJOC_04299 or GABKBJOC_05383 or GABKBJOC_00537.
- L-asparagine [extracellular space] <-> L-asparagine [periplasm]. L-asparagine transport via diffusion (extracellular to periplasm), encoded by GABKBJOC_03474 or GABKBJOC_04299 or GABKBJOC_05383 or GABKBJOC_00537.
- propanal [extracellular space] <-> propanal [periplasm]. propanal transport via diffusion (extracellular to periplasm), encoded by GABKBJOC_03474 or GABKBJOC_04299 or GABKBJOC_05383 or GABKBJOC_00537.
- calcium(2+) [extracellular space] <-> calcium(2+) [periplasm]. calcium (Ca+2) transport via diffusion (extracellular to periplasm) (EC 3.6.3.8), encoded by GABKBJOC_03474 or GABKBJOC_04299 or GABKBJOC_05383 or GABKBJOC_00537.
- copper(1+) [extracellular space] <-> copper(1+) [periplasm]. copper (Cu+1) transport via diffusion (extracellular to periplasm), encoded by GABKBJOC_03474 or GABKBJOC_04299 or GABKBJOC_05383 or GABKBJOC_00537.
- (R)-propane-1,2-diol [extracellular space] <-> (R)-propane-1,2-diol [periplasm]. (R)-Propane-1,2-diol transport via diffusion (extracellular to periplasm), encoded by GABKBJOC_03474 or GABKBJOC_04299 or GABKBJOC_05383 or GABKBJOC_00537.
- L-prolinylglycine zwitterion [extracellular space] <-> L-prolinylglycine zwitterion [periplasm]. L-Prolinylglycine transport via diffusion (extracellular to periplasm), encoded by GABKBJOC_03474 or GABKBJOC_04299 or GABKBJOC_05383 or GABKBJOC_00537.
- beta-D-fructofuranose 6-phosphate(2-) [extracellular space] <-> beta-D-fructofuranose 6-phosphate(2-) [periplasm]. fructose 6-phosphate transport via diffusion (extracellular to periplasm), encoded by GABKBJOC_03474 or GABKBJOC_04299 or GABKBJOC_05383 or GABKBJOC_00537.
- alpha-D-glucosamine 6-phosphate(1-) [extracellular space] <-> alpha-D-glucosamine 6-phosphate(1-) [periplasm]. D-glucosamine 6-phosphate transport via diffusion (extracellular to periplasm), encoded by GABKBJOC_03474 or GABKBJOC_04299 or GABKBJOC_05383 or GABKBJOC_00537.
- L-cysteinylglycine zwitterion [extracellular space] <-> L-cysteinylglycine zwitterion [periplasm]. L-Cysteinylglycine transport via diffusion (extracellular to periplasm), encoded by GABKBJOC_03474 or GABKBJOC_04299 or GABKBJOC_05383 or GABKBJOC_00537.
- glutathione disulfide(2-) [extracellular space] <-> glutathione disulfide(2-) [periplasm]. glutathione (ox) transport via diffusion (extracellular to periplasm), encoded by GABKBJOC_03474 or GABKBJOC_04299 or GABKBJOC_05383 or GABKBJOC_00537.
- glutathionate(1-) [extracellular space] <-> glutathionate(1-) [periplasm]. glutathione transport via diffusion (extracellular to periplasm), encoded by GABKBJOC_03474 or GABKBJOC_04299 or GABKBJOC_05383 or GABKBJOC_00537.
- L-galactonate [extracellular space] <-> L-galactonate [periplasm]. L-galactonate transport via diffusion (extracellular to periplasm), encoded by GABKBJOC_00537 or GABKBJOC_05383 or GABKBJOC_04299 or GABKBJOC_03474.
- (R)-malate(2-) [extracellular space] <-> (R)-malate(2-) [periplasm]. D-Malate transport via diffusion (extracellular to periplasm), encoded by GABKBJOC_05383 or GABKBJOC_00537 or GABKBJOC_03474 or GABKBJOC_04299.
- orotate [extracellular space] <-> orotate [periplasm]. Orotate transport via diffusion (extracellular to periplasm), encoded by GABKBJOC_05383 or GABKBJOC_04299 or GABKBJOC_00537 or GABKBJOC_03474.
- 5-dehydro-D-gluconate [extracellular space] <-> 5-dehydro-D-gluconate [periplasm]. 5-Dehydro-D-gluconate transport via diffusion (extracellular to periplasm), encoded by GABKBJOC_05383 or GABKBJOC_03474 or GABKBJOC_04299 or GABKBJOC_00537.
- tungstate [extracellular space] <-> tungstate [periplasm]. tungstate transport via diffusion (extracellular to periplasm), encoded by GABKBJOC_04299 or GABKBJOC_00537 or GABKBJOC_05383 or GABKBJOC_03474.
- S-methyl-5-thio-D-ribofuranose [extracellular space] <-> S-methyl-5-thio-D-ribofuranose [periplasm]. 5-Methylthio-D-ribose transport via proton diffusion (extracellular to periplasm), encoded by GABKBJOC_05383 or GABKBJOC_04299 or GABKBJOC_00537 or GABKBJOC_03474.
- propionate [extracellular space] <-> propionate [periplasm]. propionate transport via diffusion, encoded by GABKBJOC_03474 or GABKBJOC_05383 or GABKBJOC_04299 or GABKBJOC_00537.
- psicosyllysine(1+) [extracellular space] <-> psicosyllysine(1+) [periplasm]. psicoselysine transporter via diffusion (extracellular), encoded by GABKBJOC_04299 or GABKBJOC_00537 or GABKBJOC_05383 or GABKBJOC_03474.
- thymine [extracellular space] <-> thymine [periplasm]. thymine transport via diffusion (extracellular to periplasm), encoded by GABKBJOC_03474 or GABKBJOC_05383 or GABKBJOC_00537 or GABKBJOC_04299.
- L-alanyl-D-glutamate(1-) [extracellular space] <-> L-alanyl-D-glutamate(1-) [periplasm]. L-alanyl-D-glutamate transport via diffusion (extracellular to periplasm), encoded by GABKBJOC_00537 or GABKBJOC_05383 or GABKBJOC_03474 or GABKBJOC_04299.
- 3-hydroxypropionate [extracellular space] <-> 3-hydroxypropionate [periplasm]. 3-hydroxypropionate transport via diffusion (extracellular to periplasm), encoded by GABKBJOC_05383 or GABKBJOC_04299 or GABKBJOC_00537 or GABKBJOC_03474.
- minocycline zwitterion [extracellular space] <-> minocycline zwitterion [periplasm]. Minocycline transport via diffusion (extracellular to periplasm), encoded by GABKBJOC_05383 or GABKBJOC_03474 or GABKBJOC_04299 or GABKBJOC_00537.
- doxorubicin [extracellular space] <-> doxorubicin [periplasm]. Doxorubicin transport via diffusion (extracellular to periplasm), encoded by GABKBJOC_04299 or GABKBJOC_00537 or GABKBJOC_05383 or GABKBJOC_03474.
- selenate [extracellular space] <-> selenate [periplasm]. selenate transport via diffusion (extracellular to periplasm), encoded by GABKBJOC_05383 or GABKBJOC_04299 or GABKBJOC_00537 or GABKBJOC_03474.
- methanol [extracellular space] <-> methanol [periplasm]. Methanol transport via diffusion (extracellular to periplasm), encoded by GABKBJOC_04299 or GABKBJOC_05383 or GABKBJOC_00537 or GABKBJOC_03474.
- tetracycline zwitterion [extracellular space] <-> tetracycline zwitterion [periplasm]. Tetracycline transport via diffusion (extracellular to periplasm), encoded by GABKBJOC_04299 or GABKBJOC_03474 or GABKBJOC_05383 or GABKBJOC_00537.
- chloramphenicol [extracellular space] <-> chloramphenicol [periplasm]. Chloramphenicol transport via diffusion (extracellular to periplasm), encoded by GABKBJOC_00537 or GABKBJOC_04299 or GABKBJOC_05383 or GABKBJOC_03474.
- L-alanyl-L-glutamate(1-) [extracellular space] <-> L-alanyl-L-glutamate(1-) [periplasm]. L-alanyl-L-glutamate transport via diffusion (extracellular to periplasm), encoded by GABKBJOC_05383 or GABKBJOC_03474 or GABKBJOC_04299 or GABKBJOC_00537.
- selenite(2-) [extracellular space] <-> selenite(2-) [periplasm]. selenite transport via diffusion (extracellular to periplasm), encoded by GABKBJOC_05383 or GABKBJOC_04299 or GABKBJOC_00537 or GABKBJOC_03474.
- D-tartrate(2-) [extracellular space] <-> D-tartrate(2-) [periplasm]. D-tartrate transport via diffusion (extracellular to periplasm), encoded by GABKBJOC_05383 or GABKBJOC_00537 or GABKBJOC_03474 or GABKBJOC_04299.
- biotinate [extracellular space] <-> biotinate [periplasm]. Biotin transport via diffusion (extracellular to periplasm), encoded by GABKBJOC_00537 or GABKBJOC_05383 or GABKBJOC_03474 or GABKBJOC_04299.
- hydroquinone O-beta-D-glucopyranoside [extracellular space] -> hydroquinone O-beta-D-glucopyranoside [periplasm]. arbutin transport via diffusion (extracellular to periplasm), encoded by GABKBJOC_00537 or GABKBJOC_04299 or GABKBJOC_05383 or GABKBJOC_03474.
- pyridoxal [extracellular space] <-> pyridoxal [periplasm]. pyridoxal transport via diffusion (extracellular), encoded by GABKBJOC_00537 or GABKBJOC_04299 or GABKBJOC_05383 or GABKBJOC_03474.
- pyridoxine [extracellular space] <-> pyridoxine [periplasm]. pyridoxine transport via diffusion (extracellular), encoded by GABKBJOC_00537 or GABKBJOC_04299 or GABKBJOC_05383 or GABKBJOC_03474.
- D-xylonate [extracellular space] <-> D-xylonate [periplasm]. D-xylonate transport via diffusion (extracellular), encoded by GABKBJOC_05383 or GABKBJOC_04299 or GABKBJOC_00537.
- pyridoxaminium(1+) [extracellular space] <-> pyridoxaminium(1+) [periplasm]. pyridoxamine transport via diffusion (extracellular), encoded by GABKBJOC_00537 or GABKBJOC_04299 or GABKBJOC_05383 or GABKBJOC_03474.
- pseudouridine [extracellular space] <-> pseudouridine [periplasm]. Pseudouridine transport via diffusion (extracellular to periplasm), encoded by GABKBJOC_04299 or GABKBJOC_05383 or GABKBJOC_00537 or GABKBJOC_03474.
- N,N'-diacetylchitobiose [extracellular space] <-> N,N'-diacetylchitobiose [periplasm]. chitobiose transport via diffusion (extracellular to periplasm), encoded by GABKBJOC_00537 or GABKBJOC_04299 or GABKBJOC_05383 or GABKBJOC_03474 or GABKBJOC_03950.
- (S)-carnitine [extracellular space] <-> (S)-carnitine [periplasm]. D-carnitine transport via diffusion (extracellular to periplasm), encoded by GABKBJOC_05383 or GABKBJOC_00537 or GABKBJOC_03474 or GABKBJOC_04299.
- cellobiose [extracellular space] <-> cellobiose [periplasm]. Cellobiose transport via diffusion (extracellular to periplasm), encoded by GABKBJOC_03474 or GABKBJOC_05383 or GABKBJOC_04299 or GABKBJOC_00537.
- 7H-purine-2,6,8-triol [extracellular space] <-> 7H-purine-2,6,8-triol [periplasm]. uric acid transport, encoded by GABKBJOC_00537 or GABKBJOC_03474 or GABKBJOC_04299 or GABKBJOC_05383.
- fluoride [periplasm] <-> fluoride [extracellular space]. Fluoride transport via diffusion, encoded by GABKBJOC_03474 or GABKBJOC_04299 or GABKBJOC_00537 or GABKBJOC_05383.
- L-cystine [extracellular space] <-> L-cystine [periplasm]. L cystine transport via diffusion extracellular to periplasm, encoded by GABKBJOC_04299 or GABKBJOC_03474 or GABKBJOC_05383 or GABKBJOC_00537.
- (-)-quinic acid [extracellular space] <-> (-)-quinic acid [periplasm]. Quinate transport via diffusion (extracellular to periplasm), encoded by GABKBJOC_00537 or GABKBJOC_05383 or GABKBJOC_03474 or GABKBJOC_04299.